# Biosynthesis of secondary metabolites - Antiquaquibacter oligotrophicus (part 1 of 2)
KEGG pathway aog01110
Organism: Antiquaquibacter oligotrophicus (Prokaryotes > Bacteria > Actinomycetota > Antiquaquibacter)
Derived from the reference map by orthology, which does not show that the pathway is active here.
Class: Pathway map

## Valine/isoleucine biosynthesis, pyruvate => valine / 2-oxobutanoate => isoleucine (module M00019, complete in this genome)
1) Pyruvate <=> (S)-2-Acetolactate. (S)-2-Acetolactate + CO2 <=> 2 Pyruvate (R00226, EC 2.2.1.6). Catalysed by acetolactate synthase I/II/III large subunit: LH407_11180; acetolactate synthase I/III small subunit: ilvN (LH407_11185).
2) (S)-2-Acetolactate <=> 3-Hydroxy-3-methyl-2-oxobutanoic acid (R05071, EC 1.1.1.86). Catalysed by ketol-acid reductoisomerase: ilvC (LH407_11190).
3) 3-Hydroxy-3-methyl-2-oxobutanoic acid <=> (R)-2,3-Dihydroxy-3-methylbutanoate. (R)-2,3-Dihydroxy-3-methylbutanoate + NADP+ <=> 3-Hydroxy-3-methyl-2-oxobutanoic acid + NADPH + H+ (R04440, EC 1.1.1.86). Catalysed by ketol-acid reductoisomerase: ilvC.
- Alternative to steps 2-3: (S)-2-Acetolactate => (R)-2,3-Dihydroxy-3-methylbutanoate. (R)-2,3-Dihydroxy-3-methylbutanoate + NADP+ <=> (S)-2-Acetolactate + NADPH + H+ (R04439, EC 1.1.1.86). Catalysed by ketol-acid reductoisomerase: ilvC.
4) (R)-2,3-Dihydroxy-3-methylbutanoate <=> 3-Methyl-2-oxobutanoic acid. (R)-2,3-Dihydroxy-3-methylbutanoate <=> 3-Methyl-2-oxobutanoic acid + H2O (R04441, EC 4.2.1.9). Catalysed by dihydroxy-acid dehydratase: ilvD (LH407_11175).
5) 3-Methyl-2-oxobutanoic acid <=> L-Valine. L-Valine + 2-Oxoglutarate <=> 3-Methyl-2-oxobutanoic acid + L-Glutamate (R01214, EC 2.6.1.42). Catalysed by branched-chain amino acid aminotransferase: LH407_11565.
6) New starting compound: 2-Oxobutanoate <=> (S)-2-Aceto-2-hydroxybutanoate. Pyruvate + 2-Oxobutanoate <=> (S)-2-Aceto-2-hydroxybutanoate + CO2 (R08648, EC 2.2.1.6). Catalysed by acetolactate synthase I/II/III large subunit: LH407_11180; acetolactate synthase I/III small subunit: ilvN.
7) (S)-2-Aceto-2-hydroxybutanoate <=> (R)-3-Hydroxy-3-methyl-2-oxopentanoate (R05069, EC 1.1.1.86). Catalysed by ketol-acid reductoisomerase: ilvC.
8) (R)-3-Hydroxy-3-methyl-2-oxopentanoate <=> (R)-2,3-Dihydroxy-3-methylpentanoate. (R)-2,3-Dihydroxy-3-methylpentanoate + NADP+ <=> (R)-3-Hydroxy-3-methyl-2-oxopentanoate + NADPH + H+ (R05068, EC 1.1.1.86). Catalysed by ketol-acid reductoisomerase: ilvC.
9) (R)-2,3-Dihydroxy-3-methylpentanoate <=> (S)-3-Methyl-2-oxopentanoic acid. (R)-2,3-Dihydroxy-3-methylpentanoate <=> (S)-3-Methyl-2-oxopentanoic acid + H2O (R05070, EC 4.2.1.9). Catalysed by dihydroxy-acid dehydratase: ilvD.
10) (S)-3-Methyl-2-oxopentanoic acid <=> L-Isoleucine. L-Isoleucine + 2-Oxoglutarate <=> (S)-3-Methyl-2-oxopentanoic acid + L-Glutamate (R02199, EC 2.6.1.42). Catalysed by branched-chain amino acid aminotransferase: LH407_11565.

## Histidine biosynthesis, PRPP => histidine (module M00026, complete in this genome)
1) 5-Phospho-alpha-D-ribose 1-diphosphate <=> 1-(5-Phospho-D-ribosyl)-ATP. 1-(5-Phospho-D-ribosyl)-ATP + Diphosphate <=> ATP + 5-Phospho-alpha-D-ribose 1-diphosphate (R01071, EC 2.4.2.17). Catalysed by ATP phosphoribosyltransferase: hisG (LH407_00260).
2) 1-(5-Phospho-D-ribosyl)-ATP <=> Phosphoribosyl-AMP. 1-(5-Phospho-D-ribosyl)-ATP + H2O <=> Phosphoribosyl-AMP + Diphosphate (R04035, EC 3.6.1.31). Catalysed by phosphoribosyl-ATP pyrophosphohydrolase: LH407_00255.
3) Phosphoribosyl-AMP <=> 5-(5-Phospho-D-ribosylaminoformimino)-1-(5-phosphoribosyl)-imidazole-4-carboxamide. Phosphoribosyl-AMP + H2O <=> 5-(5-Phospho-D-ribosylaminoformimino)-1-(5-phosphoribosyl)-imidazole-4-carboxamide (R04037, EC 3.5.4.19). Catalysed by phosphoribosyl-AMP cyclohydrolase: hisI (LH407_00270).
4) 5-(5-Phospho-D-ribosylaminoformimino)-1-(5-phosphoribosyl)-imidazole-4-carboxamide <=> N-(5'-Phospho-D-1'-ribulosylformimino)-5-amino-1-(5''-phospho-D-ribosyl)-4-imidazolecarboxamide (R04640, EC 5.3.1.16). Catalysed by phosphoribosyl isomerase A: priA (LH407_01590).
5) N-(5'-Phospho-D-1'-ribulosylformimino)-5-amino-1-(5''-phospho-D-ribosyl)-4-imidazolecarboxamide <=> D-erythro-1-(Imidazol-4-yl)glycerol 3-phosphate. N-(5'-Phospho-D-1'-ribulosylformimino)-5-amino-1-(5''-phospho-D-ribosyl)-4-imidazolecarboxamide + L-Glutamine <=> D-erythro-1-(Imidazol-4-yl)glycerol 3-phosphate + 1-(5'-Phosphoribosyl)-5-amino-4-imidazolecarboxamide + L-Glutamate (R04558, EC 4.3.2.10). Catalysed by imidazole glycerol-phosphate synthase subunit HisF: hisF (LH407_00265); imidazole glycerol-phosphate synthase subunit HisH: hisH (LH407_01595).
6) D-erythro-1-(Imidazol-4-yl)glycerol 3-phosphate <=> 3-(Imidazol-4-yl)-2-oxopropyl phosphate. D-erythro-1-(Imidazol-4-yl)glycerol 3-phosphate <=> 3-(Imidazol-4-yl)-2-oxopropyl phosphate + H2O (R03457, EC 4.2.1.19). Catalysed by imidazoleglycerol-phosphate dehydratase: hisB (LH407_01600).
7) 3-(Imidazol-4-yl)-2-oxopropyl phosphate <=> L-Histidinol phosphate. L-Histidinol phosphate + 2-Oxoglutarate <=> 3-(Imidazol-4-yl)-2-oxopropyl phosphate + L-Glutamate (R03243, EC 2.6.1.9). Catalysed by histidinol-phosphate aminotransferase: LH407_01605, LH407_07150.
8) L-Histidinol phosphate <=> L-Histidinol. L-Histidinol phosphate + H2O <=> L-Histidinol + Orthophosphate (R03013, EC 3.1.3.15). Catalysed by histidinol-phosphatase: LH407_02655.
9) L-Histidinol <=> L-Histidinal. L-Histidinol + NAD+ <=> L-Histidinal + NADH + H+ (R03012, EC 1.1.1.23). Catalysed by histidinol dehydrogenase: hisD (LH407_00925).
10) L-Histidinal <=> L-Histidine. L-Histidinal + H2O + NAD+ <=> L-Histidine + NADH + H+ (R01163, EC 1.1.1.23). Catalysed by histidinol dehydrogenase: hisD.

## C5 isoprenoid biosynthesis, non-mevalonate pathway (module M00096, complete in this genome)
1) D-Glyceraldehyde 3-phosphate + Pyruvate <=> 1-Deoxy-D-xylulose 5-phosphate. Pyruvate + D-Glyceraldehyde 3-phosphate <=> 1-Deoxy-D-xylulose 5-phosphate + CO2 (R05636, EC 2.2.1.7). Catalysed by 1-deoxy-D-xylulose-5-phosphate synthase: dxs (LH407_14100).
2) 1-Deoxy-D-xylulose 5-phosphate <=> 2-C-Methyl-D-erythritol 4-phosphate. 2-C-Methyl-D-erythritol 4-phosphate + NADP+ <=> 1-Deoxy-D-xylulose 5-phosphate + NADPH + H+ (R05688, EC 1.1.1.267). Catalysed by 1-deoxy-D-xylulose-5-phosphate reductoisomerase: LH407_02150.
3) 2-C-Methyl-D-erythritol 4-phosphate <=> 4-(Cytidine 5'-diphospho)-2-C-methyl-D-erythritol. 2-C-Methyl-D-erythritol 4-phosphate + CTP <=> 4-(Cytidine 5'-diphospho)-2-C-methyl-D-erythritol + Diphosphate (R05633, EC 2.7.7.60). Catalysed by 2-C-methyl-D-erythritol 4-phosphate cytidylyltransferase / 2-C-methyl-D-erythritol 2,4-cyclodiphosphate synthase: ispD (LH407_04615).
4) 4-(Cytidine 5'-diphospho)-2-C-methyl-D-erythritol <=> 2-Phospho-4-(cytidine 5'-diphospho)-2-C-methyl-D-erythritol. 4-(Cytidine 5'-diphospho)-2-C-methyl-D-erythritol + ATP <=> 2-Phospho-4-(cytidine 5'-diphospho)-2-C-methyl-D-erythritol + ADP (R05634, EC 2.7.1.148). Catalysed by 4-diphosphocytidyl-2-C-methyl-D-erythritol kinase: LH407_03830.
5) 2-Phospho-4-(cytidine 5'-diphospho)-2-C-methyl-D-erythritol <=> 2-C-Methyl-D-erythritol 2,4-cyclodiphosphate. 2-Phospho-4-(cytidine 5'-diphospho)-2-C-methyl-D-erythritol <=> 2-C-Methyl-D-erythritol 2,4-cyclodiphosphate + CMP (R05637, EC 4.6.1.12). Catalysed by 2-C-methyl-D-erythritol 4-phosphate cytidylyltransferase / 2-C-methyl-D-erythritol 2,4-cyclodiphosphate synthase: ispD.
6) 2-C-Methyl-D-erythritol 2,4-cyclodiphosphate <=> 1-Hydroxy-2-methyl-2-butenyl 4-diphosphate. 2-C-Methyl-D-erythritol 2,4-cyclodiphosphate + 2 Reduced ferredoxin <=> 1-Hydroxy-2-methyl-2-butenyl 4-diphosphate + H2O + 2 Oxidized ferredoxin (R08689, EC 1.17.7.1). Catalysed by (E)-4-hydroxy-3-methylbut-2-enyl-diphosphate synthase: ispG (LH407_02140). Alternatively: 1-Hydroxy-2-methyl-2-butenyl 4-diphosphate + H2O + Oxidized flavodoxin <=> 2-C-Methyl-D-erythritol 2,4-cyclodiphosphate + Reduced flavodoxin (R10859, EC 1.17.7.3). Catalysed by (E)-4-hydroxy-3-methylbut-2-enyl-diphosphate synthase: ispG.
7) 1-Hydroxy-2-methyl-2-butenyl 4-diphosphate <=> Isopentenyl diphosphate. 1-Hydroxy-2-methyl-2-butenyl 4-diphosphate + 2 Reduced ferredoxin + 2 H+ <=> Isopentenyl diphosphate + 2 Oxidized ferredoxin + H2O (R05884, EC 1.17.7.4). Catalysed by 4-hydroxy-3-methylbut-2-en-1-yl diphosphate reductase: LH407_03365.
8) Isopentenyl diphosphate <=> Dimethylallyl diphosphate (R01123, EC 5.3.3.2). Catalysed by isopentenyl-diphosphate Delta-isomerase: idi (LH407_06790).

## Threonine biosynthesis, aspartate => homoserine => threonine (module M00018, complete in this genome)
1) L-Aspartate <=> 4-Phospho-L-aspartate. ATP + L-Aspartate <=> ADP + 4-Phospho-L-aspartate (R00480, EC 2.7.2.4). Catalysed by aspartate kinase: LH407_09755.
2) 4-Phospho-L-aspartate <=> L-Aspartate 4-semialdehyde. L-Aspartate 4-semialdehyde + Orthophosphate + NADP+ <=> 4-Phospho-L-aspartate + NADPH + H+ (R02291, EC 1.2.1.11). Catalysed by aspartate-semialdehyde dehydrogenase: LH407_09760.
3) L-Aspartate 4-semialdehyde <=> L-Homoserine. L-Homoserine + NAD+ <=> L-Aspartate 4-semialdehyde + NADH + H+ (R01773, EC 1.1.1.3). Catalysed by homoserine dehydrogenase: LH407_02395. Alternatively: L-Homoserine + NADP+ <=> L-Aspartate 4-semialdehyde + NADPH + H+ (R01775, EC 1.1.1.3). Catalysed by homoserine dehydrogenase: LH407_02395.
4) L-Homoserine <=> O-Phospho-L-homoserine. ATP + L-Homoserine <=> ADP + O-Phospho-L-homoserine (R01771, EC 2.7.1.39). Catalysed by homoserine kinase: thrB (LH407_02385).
5) O-Phospho-L-homoserine <=> L-Threonine. O-Phospho-L-homoserine + H2O <=> L-Threonine + Orthophosphate (R01466, EC 4.2.3.1). Catalysed by threonine synthase: thrC (LH407_02390).

## Ornithine-ammonia cycle (module M00978, complete in this genome)
1) Ammonia <=> L-Glutamine. ATP + L-Glutamate + Ammonia <=> ADP + Orthophosphate + L-Glutamine (R00253, EC 6.3.1.2). Catalysed by glutamine synthetase: LH407_11055, LH407_13945, glnA (LH407_13960).
2) L-Glutamine <=> Carbamoyl phosphate. 2 ATP + L-Glutamine + HCO3- + H2O <=> 2 ADP + Orthophosphate + L-Glutamate + Carbamoyl phosphate (R00575, EC 6.3.5.5). Catalysed by carbamoyl-phosphate synthase large subunit: carB (LH407_00200), LH407_09490; carbamoyl-phosphate synthase small subunit: carA (LH407_00195).
3) Carbamoyl phosphate <=> L-Citrulline. Carbamoyl phosphate + L-Ornithine <=> Orthophosphate + L-Citrulline (R01398, EC 2.1.3.3). Catalysed by ornithine carbamoyltransferase: argF (LH407_01500).
4) L-Citrulline <=> N-(L-Arginino)succinate. ATP + L-Citrulline + L-Aspartate <=> AMP + Diphosphate + N-(L-Arginino)succinate (R01954, EC 6.3.4.5). Catalysed by argininosuccinate synthase: argG (LH407_00845).
5) N-(L-Arginino)succinate <=> L-Arginine. N-(L-Arginino)succinate <=> Fumarate + L-Arginine (R01086, EC 4.3.2.1). Catalysed by argininosuccinate lyase: argH (LH407_01490).
6) L-Arginine <=> CO2 + Ammonia. L-Arginine + 2 H2O <=> L-Ornithine + CO2 + 2 Ammonia (R13308, EC 3.5.3.27). Catalysed by arginine dihydrolase: LH407_08010.

## Leucine biosynthesis, 2-oxoisovalerate => 2-oxoisocaproate (module M00432, complete in this genome)
1) 3-Methyl-2-oxobutanoic acid + Acetyl-CoA <=> alpha-Isopropylmalate. alpha-Isopropylmalate + CoA <=> Acetyl-CoA + 3-Methyl-2-oxobutanoic acid + H2O (R01213, EC 2.3.3.13). Catalysed by 2-isopropylmalate synthase: leuA (LH407_13550).
2) alpha-Isopropylmalate <=> (2R,3S)-3-Isopropylmalate. alpha-Isopropylmalate <=> 2-Isopropylmaleate + H2O (R03968, EC 4.2.1.33). Catalysed by 3-isopropylmalate/(R)-2-methylmalate dehydratase large subunit: leuC (LH407_11755); 3-isopropylmalate/(R)-2-methylmalate dehydratase small subunit: leuD (LH407_11760). Then: (2R,3S)-3-Isopropylmalate <=> 2-Isopropylmaleate + H2O (R04001, EC 4.2.1.33). Catalysed by 3-isopropylmalate/(R)-2-methylmalate dehydratase large subunit: leuC; 3-isopropylmalate/(R)-2-methylmalate dehydratase small subunit: leuD.
3) (2R,3S)-3-Isopropylmalate => 4-Methyl-2-oxopentanoate. (2R,3S)-3-Isopropylmalate + NAD+ <=> (2S)-2-Isopropyl-3-oxosuccinate + NADH + H+ (R04426, EC 1.1.1.85). Catalysed by 3-isopropylmalate dehydrogenase: LH407_11560. Then: 4-Methyl-2-oxopentanoate + CO2 <=> (2S)-2-Isopropyl-3-oxosuccinate (R01652). Non-enzymatic.

## C10-C20 isoprenoid biosynthesis, bacteria (module M00364, complete in this genome)
1) Dimethylallyl diphosphate + Isopentenyl diphosphate <=> Geranyl diphosphate. Dimethylallyl diphosphate + Isopentenyl diphosphate <=> Diphosphate + Geranyl diphosphate (R01658, EC 2.5.1.1). Catalysed by geranylgeranyl diphosphate synthase, type I: LH407_01030, LH407_01915; geranylgeranyl diphosphate synthase, type II: LH407_06785.
2) Geranyl diphosphate + Isopentenyl diphosphate <=> trans,trans-Farnesyl diphosphate. Geranyl diphosphate + Isopentenyl diphosphate <=> Diphosphate + trans,trans-Farnesyl diphosphate (R02003, EC 2.5.1.10). Catalysed by geranylgeranyl diphosphate synthase, type I: LH407_01030, LH407_01915; geranylgeranyl diphosphate synthase, type II: LH407_06785.
3) trans,trans-Farnesyl diphosphate + Isopentenyl diphosphate <=> Geranylgeranyl diphosphate. trans,trans-Farnesyl diphosphate + Isopentenyl diphosphate <=> Diphosphate + Geranylgeranyl diphosphate (R02061, EC 2.5.1.29). Catalysed by geranylgeranyl diphosphate synthase, type I: LH407_01030, LH407_01915; geranylgeranyl diphosphate synthase, type II: LH407_06785.

## Riboflavin biosynthesis, plants and bacteria, GTP => riboflavin/FMN/FAD (module M00125, partly present)
1) GTP <=> 2,5-Diamino-6-(5-phospho-D-ribosylamino)pyrimidin-4(3H)-one. GTP + 4 H2O <=> Formate + 2,5-Diamino-6-(5-phospho-D-ribosylamino)pyrimidin-4(3H)-one + 2 Orthophosphate (R00425, EC 3.5.4.25). Catalysed by 3,4-dihydroxy 2-butanone 4-phosphate synthase / GTP cyclohydrolase II: ribA (LH407_10255).
2) 2,5-Diamino-6-(5-phospho-D-ribosylamino)pyrimidin-4(3H)-one <=> 5-Amino-6-(5'-phosphoribosylamino)uracil. 2,5-Diamino-6-(5-phospho-D-ribosylamino)pyrimidin-4(3H)-one + H2O <=> 5-Amino-6-(5'-phosphoribosylamino)uracil + Ammonia (R03459, EC 3.5.4.26). Catalysed by diaminohydroxyphosphoribosylaminopyrimidine deaminase / 5-amino-6-(5-phosphoribosylamino)uracil reductase: ribD (LH407_10265).
3) 5-Amino-6-(5'-phosphoribosylamino)uracil <=> 5-Amino-6-(5'-phospho-D-ribitylamino)uracil. 5-Amino-6-(5'-phospho-D-ribitylamino)uracil + NADP+ <=> 5-Amino-6-(5'-phosphoribosylamino)uracil + NADPH + H+ (R03458, EC 1.1.1.193). Catalysed by diaminohydroxyphosphoribosylaminopyrimidine deaminase / 5-amino-6-(5-phosphoribosylamino)uracil reductase: ribD.
4) 5-Amino-6-(5'-phospho-D-ribitylamino)uracil <=> 5-Amino-6-(1-D-ribitylamino)uracil. Reaction R07280. No gene is listed for this step.
5) New starting compound: D-Ribulose 5-phosphate <=> L-3,4-Dihydroxybutan-2-one 4-phosphate. D-Ribulose 5-phosphate <=> L-3,4-Dihydroxybutan-2-one 4-phosphate + Formate (R07281, EC 4.1.99.12). Catalysed by 3,4-dihydroxy 2-butanone 4-phosphate synthase / GTP cyclohydrolase II: ribA.
6) 5-Amino-6-(1-D-ribitylamino)uracil + L-3,4-Dihydroxybutan-2-one 4-phosphate <=> 6,7-Dimethyl-8-(D-ribityl)lumazine. 5-Amino-6-(1-D-ribitylamino)uracil + L-3,4-Dihydroxybutan-2-one 4-phosphate <=> 6,7-Dimethyl-8-(D-ribityl)lumazine + 2 H2O + Orthophosphate (R04457, EC 2.5.1.78). Catalysed by 6,7-dimethyl-8-ribityllumazine synthase: ribH (LH407_10250).
7) 6,7-Dimethyl-8-(D-ribityl)lumazine <=> Riboflavin. 2 6,7-Dimethyl-8-(D-ribityl)lumazine <=> Riboflavin + 5-Amino-6-(1-D-ribitylamino)uracil (R00066, EC 2.5.1.9). Catalysed by riboflavin synthase: LH407_10260.
8) Riboflavin <=> FMN. ATP + Riboflavin <=> ADP + FMN (R00549, EC 2.7.1.26). Catalysed by riboflavin kinase / FMN adenylyltransferase: LH407_02055.
9) FMN <=> FAD. ATP + FMN <=> Diphosphate + FAD (R00161, EC 2.7.7.2). Catalysed by riboflavin kinase / FMN adenylyltransferase: LH407_02055.

## Lysine biosynthesis, DAP aminotransferase pathway, aspartate => lysine (module M00527, partly present)
1) L-Aspartate <=> 4-Phospho-L-aspartate. Reaction R00480 (LH407_09755), as in step 1 of module M00018.
2) 4-Phospho-L-aspartate <=> L-Aspartate 4-semialdehyde. Reaction R02291 (LH407_09760), as in step 2 of module M00018.
3) L-Aspartate 4-semialdehyde <=> (2S,4S)-4-Hydroxy-2,3,4,5-tetrahydrodipicolinate. L-Aspartate 4-semialdehyde + Pyruvate <=> (2S,4S)-4-Hydroxy-2,3,4,5-tetrahydrodipicolinate + H2O (R10147, EC 4.3.3.7). Catalysed by 4-hydroxy-tetrahydrodipicolinate synthase: dapA (LH407_01695).
4) (2S,4S)-4-Hydroxy-2,3,4,5-tetrahydrodipicolinate <=> 2,3,4,5-Tetrahydrodipicolinate. 2,3,4,5-Tetrahydrodipicolinate + NAD+ + H2O <=> (2S,4S)-4-Hydroxy-2,3,4,5-tetrahydrodipicolinate + NADH + H+ (R04198, EC 1.17.1.8). Catalysed by 4-hydroxy-tetrahydrodipicolinate reductase: dapB (LH407_01730). Alternatively: 2,3,4,5-Tetrahydrodipicolinate + NADP+ + H2O <=> (2S,4S)-4-Hydroxy-2,3,4,5-tetrahydrodipicolinate + NADPH + H+ (R04199, EC 1.17.1.8). Catalysed by 4-hydroxy-tetrahydrodipicolinate reductase: dapB.
5) 2,3,4,5-Tetrahydrodipicolinate <=> LL-2,6-Diaminoheptanedioate. Reaction R07613. No gene is listed for this step.
6) LL-2,6-Diaminoheptanedioate <=> meso-2,6-Diaminoheptanedioate (R02735, EC 5.1.1.7). Catalysed by diaminopimelate epimerase: dapF (LH407_01640).
7) meso-2,6-Diaminoheptanedioate <=> L-Lysine. meso-2,6-Diaminoheptanedioate <=> L-Lysine + CO2 (R00451, EC 4.1.1.20). Catalysed by diaminopimelate decarboxylase: lysA (LH407_02400).

## Menaquinone biosynthesis, chorismate (+ polyprenyl-PP) => menaquinol (module M00116, partly present)
1) Chorismate <=> Isochorismate (R01717, EC 5.4.4.2). Catalysed by isochorismate synthase: LH407_09125.
2) Isochorismate <=> 2-Succinyl-5-enolpyruvyl-6-hydroxy-3-cyclohexene-1-carboxylate. Isochorismate + 2-Oxoglutarate <=> 2-Succinyl-5-enolpyruvyl-6-hydroxy-3-cyclohexene-1-carboxylate + CO2 (R08165, EC 2.2.1.9). Catalysed by 2-succinyl-5-enolpyruvyl-6-hydroxy-3-cyclohexene-1-carboxylate synthase: menD (LH407_09115).
3) 2-Succinyl-5-enolpyruvyl-6-hydroxy-3-cyclohexene-1-carboxylate <=> (1R,6R)-6-Hydroxy-2-succinylcyclohexa-2,4-diene-1-carboxylate. Reaction R08166. No gene is listed for this step.
4) (1R,6R)-6-Hydroxy-2-succinylcyclohexa-2,4-diene-1-carboxylate <=> 2-Succinylbenzoate. 2-Succinylbenzoate + H2O <=> (1R,6R)-6-Hydroxy-2-succinylcyclohexa-2,4-diene-1-carboxylate (R04031, EC 4.2.1.113). Catalysed by o-succinylbenzoate synthase: LH407_09045.
5) 2-Succinylbenzoate <=> 2-Succinylbenzoyl-CoA. ATP + 2-Succinylbenzoate + CoA <=> AMP + Diphosphate + 2-Succinylbenzoyl-CoA (R04030, EC 6.2.1.26). Catalysed by o-succinylbenzoate---CoA ligase: LH407_09060.
6) 2-Succinylbenzoyl-CoA <=> 1,4-Dihydroxy-2-naphthoyl-CoA. 2-Succinylbenzoyl-CoA <=> 1,4-Dihydroxy-2-naphthoyl-CoA + H2O (R07263, EC 4.1.3.36). Catalysed by naphthoate synthase: LH407_09055.
7) 1,4-Dihydroxy-2-naphthoyl-CoA <=> 1,4-Dihydroxy-2-naphthoate. Reaction R07262. No gene is listed for this step.
8) 1,4-Dihydroxy-2-naphthoate + all-trans-Polyprenyl diphosphate <=> Demethylmenaquinol. all-trans-Polyprenyl diphosphate + 1,4-Dihydroxy-2-naphthoate <=> Demethylmenaquinol + Diphosphate + CO2 (R10757, EC 2.5.1.74). Catalysed by 1,4-dihydroxy-2-naphthoate polyprenyltransferase: LH407_09070.
9) Demethylmenaquinol <=> Menaquinol. Demethylmenaquinol + S-Adenosyl-L-methionine <=> Menaquinol + S-Adenosyl-L-homocysteine (R09736, EC 2.1.1.163). Catalysed by demethylmenaquinone methyltransferase / 2-methoxy-6-polyprenyl-1,4-benzoquinol methylase: LH407_09130.

## Heme biosynthesis, plants and bacteria, glutamate => heme (module M00121, partly present)
1) L-Glutamate <=> L-Glutamyl-tRNA(Glu). tRNA(Glu) + L-Glutamate + ATP <=> L-Glutamyl-tRNA(Glu) + Diphosphate + AMP (R05578, EC 6.1.1.17). Catalysed by glutamyl-tRNA synthetase: gltX (LH407_11635).
2) L-Glutamyl-tRNA(Glu) <=> (S)-4-Amino-5-oxopentanoate. L-Glutamyl-tRNA(Glu) + NADPH + H+ <=> (S)-4-Amino-5-oxopentanoate + tRNA(Glu) + NADP+ (R04109, EC 1.2.1.70). Catalysed by glutamyl-tRNA reductase: LH407_07825.
3) (S)-4-Amino-5-oxopentanoate <=> 5-Aminolevulinate. 5-Aminolevulinate <=> (S)-4-Amino-5-oxopentanoate (R02272, EC 5.4.3.8). Catalysed by glutamate-1-semialdehyde 2,1-aminomutase: LH407_02185, hemL (LH407_07895).
4) 5-Aminolevulinate <=> Porphobilinogen. 2 5-Aminolevulinate <=> Porphobilinogen + 2 H2O (R00036, EC 4.2.1.24). Catalysed by porphobilinogen synthase: hemB (LH407_07890).
5) Porphobilinogen <=> Hydroxymethylbilane. 4 Porphobilinogen + H2O <=> Hydroxymethylbilane + 4 Ammonia (R00084, EC 2.5.1.61). Catalysed by hydroxymethylbilane synthase: hemC (LH407_07885).
6) Hydroxymethylbilane <=> Uroporphyrinogen III. Reaction R03165. No gene is listed for this step.
7) Uroporphyrinogen III <=> Coproporphyrinogen III. Uroporphyrinogen III <=> Coproporphyrinogen III + 4 CO2 (R03197, EC 4.1.1.37). Catalysed by uroporphyrinogen decarboxylase: hemE (LH407_07855).
8) Coproporphyrinogen III <=> Protoporphyrinogen IX. Reaction R03220 or R06895. No gene is listed for this step.
9) Protoporphyrinogen IX => Protoporphyrin. Reaction R03222 or R09489 or R12605. No gene is listed for this step.
10) Protoporphyrin <=> Heme. Protoporphyrin + Fe2+ <=> Heme + 2 H+ (R00310, EC 4.98.1.1). Catalysed by protoporphyrin/coproporphyrin ferrochelatase: LH407_07880.

## Shikimate pathway, phosphoenolpyruvate + erythrose-4P => chorismate (module M00022, partly present)
1) Phosphoenolpyruvate + D-Erythrose 4-phosphate <=> 2-Dehydro-3-deoxy-D-arabino-heptonate 7-phosphate. Phosphoenolpyruvate + D-Erythrose 4-phosphate + H2O <=> 2-Dehydro-3-deoxy-D-arabino-heptonate 7-phosphate + Orthophosphate (R01826, EC 2.5.1.54). Catalysed by 3-deoxy-7-phosphoheptulonate synthase: LH407_01050.
2) 2-Dehydro-3-deoxy-D-arabino-heptonate 7-phosphate <=> 3-Dehydroquinate. 2-Dehydro-3-deoxy-D-arabino-heptonate 7-phosphate <=> 3-Dehydroquinate + Orthophosphate (R03083, EC 4.2.3.4). Catalysed by 3-dehydroquinate synthase: aroB (LH407_00135).
3) 3-Dehydroquinate <=> 3-Dehydroshikimate. 3-Dehydroquinate <=> 3-Dehydroshikimate + H2O (R03084, EC 4.2.1.10). Catalysed by 3-dehydroquinate dehydratase II: LH407_00140.
4) 3-Dehydroshikimate <=> Shikimate. Reaction R02413. No gene is listed for this step.
5) Shikimate <=> Shikimate 3-phosphate. ATP + Shikimate <=> ADP + Shikimate 3-phosphate (R02412, EC 2.7.1.71). Catalysed by shikimate kinase: LH407_00130.
6) Shikimate 3-phosphate <=> 5-O-(1-Carboxyvinyl)-3-phosphoshikimate. Phosphoenolpyruvate + Shikimate 3-phosphate <=> Orthophosphate + 5-O-(1-Carboxyvinyl)-3-phosphoshikimate (R03460, EC 2.5.1.19). Catalysed by 3-phosphoshikimate 1-carboxyvinyltransferase: aroA (LH407_02645).
7) 5-O-(1-Carboxyvinyl)-3-phosphoshikimate <=> Chorismate. 5-O-(1-Carboxyvinyl)-3-phosphoshikimate <=> Chorismate + Orthophosphate (R01714, EC 4.2.3.5). Catalysed by chorismate synthase: aroC (LH407_00125).

## Tryptophan biosynthesis, chorismate => tryptophan (module M00023, partly present)
1) Chorismate <=> Anthranilate. Chorismate + Ammonia <=> Anthranilate + Pyruvate + H2O (R00985, EC 4.1.3.27). Catalysed by anthranilate synthase component I: LH407_00275. Alternatively: Chorismate + L-Glutamine <=> Anthranilate + Pyruvate + L-Glutamate (R00986, EC 4.1.3.27). Catalysed by anthranilate synthase component I: LH407_00275.
2) Anthranilate <=> N-(5-Phospho-D-ribosyl)anthranilate. N-(5-Phospho-D-ribosyl)anthranilate + Diphosphate <=> Anthranilate + 5-Phospho-alpha-D-ribose 1-diphosphate (R01073, EC 2.4.2.18). Catalysed by anthranilate phosphoribosyltransferase: trpD (LH407_00860).
3) N-(5-Phospho-D-ribosyl)anthranilate <=> 1-(2-Carboxyphenylamino)-1-deoxy-D-ribulose 5-phosphate (R03509, EC 5.3.1.24). Catalysed by phosphoribosyl isomerase A: priA.
4) 1-(2-Carboxyphenylamino)-1-deoxy-D-ribulose 5-phosphate <=> Indoleglycerol phosphate. 1-(2-Carboxyphenylamino)-1-deoxy-D-ribulose 5-phosphate <=> Indoleglycerol phosphate + CO2 + H2O (R03508, EC 4.1.1.48). Catalysed by indole-3-glycerol phosphate synthase: trpC (LH407_00290).
5) Indoleglycerol phosphate <=> L-Tryptophan. L-Serine + Indoleglycerol phosphate <=> L-Tryptophan + D-Glyceraldehyde 3-phosphate + H2O (R02722, EC 4.2.1.20). Catalysed by tryptophan synthase alpha chain: trpA (LH407_00300); tryptophan synthase beta chain: trpB (LH407_00295).

## Trehalose biosynthesis, D-glucose-1P => trehalose (module M00565, partly present)
1) D-Glucose 1-phosphate <=> ADP-glucose. ATP + D-Glucose 1-phosphate <=> Diphosphate + ADP-glucose (R00948, EC 2.7.7.27). Catalysed by glucose-1-phosphate adenylyltransferase: LH407_00545.
2) ADP-glucose <=> Amylose. Reaction R02421. No gene is listed for this step.
3) Amylose <=> Starch (R02110, EC 2.4.1.18). Catalysed by 1,4-alpha-glucan branching enzyme: glgB (LH407_12270).
4) Starch <=> Maltodextrin. Starch + n H2O <=> (n+1) Maltodextrin (R11261, EC 3.2.1.68). Catalysed by isoamylase: glgX (LH407_08555), glgX (LH407_12305).
5) Maltodextrin <=> 1-alpha-D-[(1->4)-alpha-D-Glucosyl](n-1)-alpha-D-glucopyranoside (R01824, EC 5.4.99.15). Catalysed by (1->4)-alpha-D-glucan 1-alpha-D-glucosylmutase: treY (LH407_08560).
6) 1-alpha-D-[(1->4)-alpha-D-Glucosyl](n-1)-alpha-D-glucopyranoside <=> alpha,alpha-Trehalose. 1-alpha-D-[(1->4)-alpha-D-Glucosyl](n-1)-alpha-D-glucopyranoside + H2O <=> alpha,alpha-Trehalose + Maltodextrin (R11256, EC 3.2.1.141). Catalysed by maltooligosyltrehalose trehalohydrolase: treZ (LH407_08565).

## Pantothenate biosynthesis, valine/L-aspartate => pantothenate (module M00119, partly present)
1) L-Valine <=> 3-Methyl-2-oxobutanoic acid. Reaction R01214 (LH407_11565), as in step 5 of module M00019.
2) 3-Methyl-2-oxobutanoic acid <=> 2-Dehydropantoate. 5,10-Methylenetetrahydrofolate + 3-Methyl-2-oxobutanoic acid + H2O <=> Tetrahydrofolate + 2-Dehydropantoate (R01226, EC 2.1.2.11). Catalysed by 3-methyl-2-oxobutanoate hydroxymethyltransferase: panB (LH407_13940).
3) 2-Dehydropantoate <=> (R)-Pantoate. (R)-Pantoate + NADP+ <=> 2-Dehydropantoate + NADPH + H+ (R02472, EC 1.1.1.169). Catalysed by 2-dehydropantoate 2-reductase: LH407_02075.
4) New starting compound: L-Aspartate <=> beta-Alanine. Reaction R00489. No gene is listed for this step.
5) (R)-Pantoate + beta-Alanine <=> Pantothenate. ATP + (R)-Pantoate + beta-Alanine <=> AMP + Diphosphate + Pantothenate (R02473, EC 6.3.2.1). Catalysed by pantoate--beta-alanine ligase: panC (LH407_05955).

## Phenylalanine biosynthesis, chorismate => phenylpyruvate => phenylalanine (module M00024, partly present)
1) Chorismate <=> Prephenate (R01715, EC 5.4.99.5). Catalysed by chorismate mutase: LH407_06630.
2) Prephenate <=> Phenylpyruvate. Prephenate <=> Phenylpyruvate + H2O + CO2 (R01373, EC 4.2.1.51). Catalysed by prephenate dehydratase: pheA (LH407_08230).
3) Phenylpyruvate <=> L-Phenylalanine. L-Phenylalanine + 2-Oxoglutarate <=> Phenylpyruvate + L-Glutamate (R00694, EC 2.6.1.1, 2.6.1.9). Catalysed by aspartate aminotransferase: LH407_09340, LH407_13435; histidinol-phosphate aminotransferase: LH407_01605, LH407_07150.

## dTDP-L-Rha biosynthesis, Glc-1P => dTDP-L-Rha (module M00793, partly present)
1) D-Glucose 1-phosphate <=> dTDP-glucose. dTTP + D-Glucose 1-phosphate <=> Diphosphate + dTDP-glucose (R02328, EC 2.7.7.24). Catalysed by glucose-1-phosphate thymidylyltransferase: rfbA (LH407_10570).
2) dTDP-glucose <=> dTDP-4-oxo-6-deoxy-D-glucose. dTDP-glucose <=> dTDP-4-oxo-6-deoxy-D-glucose + H2O (R06513, EC 4.2.1.46). Catalysed by dTDP-glucose 4,6-dehydratase: rfbB (LH407_10550).
3) dTDP-4-oxo-6-deoxy-D-glucose <=> dTDP-4-dehydro-beta-L-rhamnose (R06514, EC 5.1.3.13). Catalysed by dTDP-4-dehydrorhamnose 3,5-epimerase: LH407_10565.
4) dTDP-4-dehydro-beta-L-rhamnose <=> dTDP-L-rhamnose. Reaction R02777. No gene is listed for this step.

## Further reactions
- OPC8-CoA <=> trans-2-Enoyl-OPC8-CoA. OPC8-CoA + FAD <=> trans-2-Enoyl-OPC8-CoA + FADH2 (R07888, EC 1.3.3.6). Catalysed by acyl-CoA oxidase: LH407_06220.
- 3-Oxo-OPC8-CoA <=> OPC6-CoA. OPC6-CoA + Acetyl-CoA <=> CoA + 3-Oxo-OPC8-CoA (R07891, EC 2.3.1.16). Catalysed by acetyl-CoA acyltransferase: LH407_14110.
- OPC6-CoA <=> trans-2-Enoyl-OPC6-CoA. OPC6-CoA + FAD <=> trans-2-Enoyl-OPC6-CoA + FADH2 (R07892, EC 1.3.3.6). Catalysed by acyl-CoA oxidase: LH407_06220.
- 3-Oxo-OPC6-CoA <=> OPC4-CoA. OPC4-CoA + Acetyl-CoA <=> CoA + 3-Oxo-OPC6-CoA (R07895, EC 2.3.1.16). Catalysed by acetyl-CoA acyltransferase: LH407_14110.
- OPC4-CoA <=> trans-2-Enoyl-OPC4-CoA. OPC4-CoA + FAD <=> trans-2-Enoyl-OPC4-CoA + FADH2 (R07896, EC 1.3.3.6). Catalysed by acyl-CoA oxidase: LH407_06220.
- 3-Oxo-OPC4-CoA <=> (+)-7-Isojasmonic acid CoA. (+)-7-Isojasmonic acid CoA + Acetyl-CoA <=> CoA + 3-Oxo-OPC4-CoA (R07899, EC 2.3.1.16). Catalysed by acetyl-CoA acyltransferase: LH407_14110.
- Acetyl-CoA <=> Acetoacetyl-CoA. 2 Acetyl-CoA <=> CoA + Acetoacetyl-CoA (R00238, EC 2.3.1.16). Catalysed by acetyl-CoA acyltransferase: LH407_14110.
- 2-Phosphoglycolate <=> Glycolate. 2-Phosphoglycolate + H2O <=> Glycolate + Orthophosphate (R01334, EC 3.1.3.18). Catalysed by phosphoglycolate phosphatase: LH407_07645.
- Glycolate + Oxygen <=> Glyoxylate + Hydrogen peroxide (R00475, EC 1.1.3.15). Catalysed by glycolate dehydrogenase FAD-linked subunit: LH407_01880.
- Glyoxylate + L-Glutamate <=> 2-Oxoglutarate + Glycine. Glycine + 2-Oxoglutarate <=> Glyoxylate + L-Glutamate (R00372, EC 2.6.1.-). Catalysed by 2-aminoadipate transaminase: LH407_07270.
- Glycine <=> L-Serine. 5,10-Methylenetetrahydrofolate + Glycine + H2O <=> Tetrahydrofolate + L-Serine (R00945, EC 2.1.2.1). Catalysed by glycine hydroxymethyltransferase: LH407_05050.
- Glycine <=> Ammonia. Glycine + Tetrahydrofolate + NAD+ <=> 5,10-Methylenetetrahydrofolate + Ammonia + CO2 + NADH + H+ (R01221, EC 1.4.1.27). Catalysed by glycine cleavage system P protein (glycine dehydrogenase): gcvP (LH407_03215); dihydrolipoyl dehydrogenase: lpdA (LH407_13985); glycine cleavage system T protein (aminomethyltransferase): gcvT (LH407_03225); glycine cleavage system H protein: gcvH (LH407_03220).
- 2-Methoxy-6-all-trans-polyprenyl-1,4-benzoquinol <=> 5-Methoxy-2-methyl-3-(all-trans-polyprenyl)benzene-1,4-diol. S-Adenosyl-L-methionine + 2-Methoxy-6-all-trans-polyprenyl-1,4-benzoquinol <=> S-Adenosyl-L-homocysteine + 5-Methoxy-2-methyl-3-(all-trans-polyprenyl)benzene-1,4-diol (R09737, EC 2.1.1.201). Catalysed by demethylmenaquinone methyltransferase / 2-methoxy-6-polyprenyl-1,4-benzoquinol methylase: LH407_09130.
- D-Fructose 6-phosphate <=> D-Mannose 6-phosphate. D-Mannose 6-phosphate <=> D-Fructose 6-phosphate (R00772, EC 5.3.1.8). Catalysed by mannose-6-phosphate isomerase: manA (LH407_10730).
- D-Mannose 6-phosphate <=> D-Mannose 1-phosphate (R01818, EC 5.4.2.8). Catalysed by phosphomannomutase: LH407_10435.
- D-Mannose 1-phosphate <=> GDP-mannose. GTP + D-Mannose 1-phosphate <=> Diphosphate + GDP-mannose (R00885, EC 2.7.7.13). Catalysed by mannose-1-phosphate guanylyltransferase: LH407_10365.
- L-Galactose <=> L-Galactono-1,4-lactone. L-Galactose + NAD+ <=> L-Galactono-1,4-lactone + NADH + H+ (R07675, EC 1.1.1.122). Catalysed by D-threo-aldose 1-dehydrogenase: LH407_04220, LH407_07415.
- Anthraniloyl-CoA <=> 2-Methylquinolin-4-ol. Anthraniloyl-CoA + 2 Malonyl-CoA <=> 2-Methylquinolin-4-ol + 3 CO2 + 3 CoA (R12049, EC 2.3.1.-). Catalysed by acyl carrier protein: LH407_13755.
- Indoleglycerol phosphate <=> Indole. Indoleglycerol phosphate <=> Indole + D-Glyceraldehyde 3-phosphate (R02340, EC 4.2.1.20). Catalysed by tryptophan synthase alpha chain: trpA; tryptophan synthase beta chain: trpB.
- L-Methionine <=> S-Adenosyl-L-methionine. Orthophosphate + Diphosphate + S-Adenosyl-L-methionine <=> ATP + L-Methionine + H2O (R00177, EC 2.5.1.6). Catalysed by S-adenosylmethionine synthetase: metK (LH407_00225).
- Acetyl-CoA + Oxaloacetate <=> Citrate. Citrate + CoA <=> Acetyl-CoA + H2O + Oxaloacetate (R00351, EC 2.3.3.1, 2.3.3.5). Catalysed by citrate synthase: LH407_03130; 2-methylcitrate synthase: LH407_03905.
- Citrate <=> cis-Aconitate. Citrate <=> cis-Aconitate + H2O (R01325, EC 4.2.1.3). Catalysed by aconitate hydratase A / 2-methylisocitrate dehydratase: acnA (LH407_14095).
- cis-Aconitate <=> Isocitrate. Isocitrate <=> cis-Aconitate + H2O (R01900, EC 4.2.1.3). Catalysed by aconitate hydratase A / 2-methylisocitrate dehydratase: acnA.
- L-Arogenate <=> L-Phenylalanine. L-Arogenate <=> L-Phenylalanine + H2O + CO2 (R00691, EC 4.2.1.51). Catalysed by prephenate dehydratase: pheA.
- trans,trans-Farnesyl diphosphate <=> di-trans,poly-cis-Undecaprenyl diphosphate. trans,trans-Farnesyl diphosphate + 8 Isopentenyl diphosphate <=> di-trans,poly-cis-Undecaprenyl diphosphate + 8 Diphosphate (R06447, EC 2.5.1.31). Catalysed by undecaprenyl diphosphate synthase: LH407_13575.
- Acyl-carrier protein + Malonyl-CoA <=> Malonyl-[acyl-carrier protein]. Malonyl-CoA + Acyl-carrier protein <=> CoA + Malonyl-[acyl-carrier protein] (R01626, EC 2.3.1.39). Catalysed by [acyl-carrier-protein] S-malonyltransferase: LH407_13765.
- Acetyl-CoA <=> Malonyl-CoA. ATP + Acetyl-CoA + HCO3- <=> ADP + Orthophosphate + Malonyl-CoA (R00742, EC 6.4.1.2). Catalysed by acetyl-CoA/propionyl-CoA/long-chain acyl-CoA carboxylase, biotin carboxylase, biotin carboxyl carrier protein: LH407_10460.
- Acetaldehyde <=> Acetate. Acetaldehyde + NAD+ + H2O <=> Acetate + NADH + H+ (R00710, EC 1.2.1.3). Catalysed by aldehyde dehydrogenase (NAD+): LH407_02035.
- Acetate <=> Acetyl-CoA. ATP + Acetate + CoA <=> AMP + Diphosphate + Acetyl-CoA (R00235, EC 6.2.1.1). Catalysed by acetyl-CoA synthetase: acs (LH407_06705), acs (LH407_09980).
- Propanoyl-CoA + Acetyl-CoA <=> 2-Methylacetoacetyl-CoA. Propanoyl-CoA + Acetyl-CoA <=> CoA + 2-Methylacetoacetyl-CoA (R00927, EC 2.3.1.16). Catalysed by acetyl-CoA acyltransferase: LH407_14110.
- cis-beta-D-Glucosyl-2-hydroxycinnamate <=> cis-2-Hydroxycinnamate. cis-beta-D-Glucosyl-2-hydroxycinnamate + H2O <=> cis-2-Hydroxycinnamate + D-Glucose (R04998, EC 3.2.1.21). Catalysed by beta-glucosidase: LH407_07820; beta-glucosidase: LH407_03495, LH407_08185, LH407_12485.
- Malonyl-CoA <=> Dodecanoyl-[acyl-carrier protein]. Malonyl-CoA + Acetyl-CoA <=> Dodecanoyl-[acyl-carrier protein] (R11671). Catalysed by 3-oxoacyl-[acyl-carrier protein] reductase: LH407_00535; [acyl-carrier-protein] S-malonyltransferase: LH407_13765.
- L-Aspartate <=> Oxaloacetate. L-Aspartate + 2-Oxoglutarate <=> Oxaloacetate + L-Glutamate (R00355, EC 2.6.1.1). Catalysed by aspartate aminotransferase: LH407_09340, LH407_13435.
